One subsystem of Achromobacter xylosoxidans GCA_008631215.1 (cristalzucsd/Achromobacter_xylosoxidans), a genome-scale metabolic model of Achromobacter xylosoxidans: 6 reactions and 8 genes.
The model file names no subsystems; reactions are grouped by the subsystem or pathway that their identifiers have in BiGG, VMH, KEGG or MetaCyc, so a group may be only a fragment of its pathway.

1. Methylglyoxal synthase, EC 4.2.3.3
   Dihydroxyacetone phosphate => Phosphate + Methylglyoxal  (cytoplasm)
   Genes: G_KAA5925675__46__1 [KAA5925675.1]

2. Lactoylglutathione lyase, EC 4.4.1.5
   Reduced glutathione + Methylglyoxal => (R)-S-Lactoylglutathione  (cytoplasm)
   Genes: G_KAA5921982__46__1 [KAA5921982.1]

3. Hydroxyacylglutathione hydrolase, EC 3.1.2.6
   (R)-S-Lactoylglutathione + H2O => H+ + Reduced glutathione + D-Lactate  (cytoplasm)
   Genes: G_KAA5920660__46__1 [KAA5920660.1]

4. Aldose reductase (methylglyoxal), EC 1.1.1.-
   H+ + Methylglyoxal + Nicotinamide adenine dinucleotide phosphate - reduced => Nicotinamide adenine dinucleotide phosphate + Acetol cytosol  (cytoplasm)
   Genes: G_KAA5923121__46__1 [KAA5923121.1] or G_KAA5924368__46__1 [KAA5924368.1] or G_KAA5920486__46__1 [KAA5920486.1]

5. D-Lactaldehyde:NAD+ 1-oxidoreductase, EC 1.1.1.79, 1.1.1.78
   H+ + Methylglyoxal + Nicotinamide adenine dinucleotide - reduced => Nicotinamide adenine dinucleotide + D-Lactaldehyde  (cytoplasm)
   Genes: G_KAA5926117__46__1 [KAA5926117.1]

6. Aldose reductase (methylglyoxal) (nadh)
   H+ + Methylglyoxal + Nicotinamide adenine dinucleotide - reduced => Nicotinamide adenine dinucleotide + Acetol cytosol  (cytoplasm)
   Genes: G_KAA5920308__46__1 [KAA5920308.1]

Subsystem: Methylglyoxal Metabolism